SRR9206030.asm1 (Gibbons-Lab/2021_microbiome_course_data): Transport
Organism: an organism or community that the file does not name
152 reactions and 89 genes.
The model file names no subsystems; reactions are grouped by the subsystem or pathway that their identifiers have in BiGG, VMH, KEGG or MetaCyc, so a group may be only a fragment of its pathway.

- 3 methylbutanoic acid [cytosol] + H+ [cytosol] <=> 3 methylbutanoic acid [extracellular space] + H+ [extracellular space]. 3 methylbutanoic acid transport H symport, no gene assigned.
- Trans 4 Hydroxy L proline [extracellular space] <=> Trans 4 Hydroxy L proline [cytosol]. Trans-4-Hydroxy-L-proline transport (transport mechanism unknown - evidence from biolog data), no gene assigned.
- 5-Methylthio-D-ribose [extracellular space] + H+ [extracellular space] => 5-Methylthio-D-ribose [cytosol] + H+ [cytosol]. 5 Methylthio D ribose transport inout via proton symport, no gene assigned.
- L Arabinitol [extracellular space] <=> L Arabinitol [cytosol]. L arabinitol transport via passive diffusion, no gene assigned.
- Ala-Gln [extracellular space] + ATP [cytosol] + H2O [cytosol] => ADP [cytosol] + Ala-Gln [cytosol] + H+ [cytosol] + Phosphate [cytosol]. Dipeptide transport via ABC system ala-gln, encoded by k141_24_141.
- L-alanylglycine [extracellular space] + ATP [cytosol] + H2O [cytosol] => ADP [cytosol] + L-alanylglycine [cytosol] + H+ [cytosol] + Phosphate [cytosol]. Dipeptide transport via ABC system ala-gly, encoded by k141_24_141.
- Ala-His [extracellular space] + ATP [cytosol] + H2O [cytosol] => ADP [cytosol] + Ala-His [cytosol] + H+ [cytosol] + Phosphate [cytosol]. Dipeptide transport via ABC system ala-his, encoded by k141_24_141.
- Ala-Leu [extracellular space] + ATP [cytosol] + H2O [cytosol] => ADP [cytosol] + Ala-Leu [cytosol] + H+ [cytosol] + Phosphate [cytosol]. Dipeptide transport via ABC system ala-leu, encoded by k141_24_141.
- Ala-L-Thr-L [extracellular space] + ATP [cytosol] + H2O [cytosol] => ADP [cytosol] + Ala-L-Thr-L [cytosol] + H+ [cytosol] + Phosphate [cytosol]. Dipeptide transport via ABC system ala-thr, encoded by k141_24_141.
- L-Alanine [extracellular space] + ATP [cytosol] + H2O [cytosol] => ADP [cytosol] + L-Alanine [cytosol] + H+ [cytosol] + Phosphate [cytosol]. L-alanine transport via ABC system, encoded by k141_61_2 or k141_65_77 or k141_73_153.
- L-Arabinose [extracellular space] + H+ [extracellular space] => L-Arabinose [cytosol] + H+ [cytosol]. L-arabinose transport via proton symport, encoded by k141_17_1 or k141_32_46.
- L-Asparagine [extracellular space] + H+ [extracellular space] => L-Asparagine [cytosol] + H+ [cytosol]. L asparagine reversible transport via proton symport, encoded by k141_14_85.
- Arsenite [cytosol] <=> Arsenite [extracellular space]. Arsenite transport via diffusion (extracellular to cytoplasm), no gene assigned.
- L-Aspartate [extracellular space] + ATP [cytosol] + H2O [cytosol] => ADP [cytosol] + L-Aspartate [cytosol] + H+ [cytosol] + Phosphate [cytosol]. L-aspartate transport via ABC system (EC 3.6.3.21), encoded by k141_65_77 or k141_73_153.
- L-Aspartate [extracellular space] + H+ [extracellular space] => L-Aspartate [cytosol] + H+ [cytosol]. L aspartate reversible transport via proton symport, encoded by k141_14_85.
- ATP [cytosol] + Biotin [extracellular space] + H2O [cytosol] => ADP [cytosol] + Biotin [cytosol] + H+ [cytosol] + Phosphate [cytosol]. Biotin ABC transporter, encoded by k141_65_213.
- ATP [cytosol] + Calcium [cytosol] + H2O [cytosol] => ADP [cytosol] + Calcium [extracellular space] + H+ [cytosol] + Phosphate [cytosol]. Calcium efflux  via ABC system (EC 3.6.3.8), encoded by k141_44_11 or k141_65_115.
- ATP [cytosol] + Cadmium [cytosol] + H2O [cytosol] => ADP [cytosol] + Cadmium [extracellular space] + H+ [cytosol] + Phosphate [cytosol]. Cadmium transport out via ABC system (EC 3.6.3.3, 3.6.3.46), encoded by k141_65_92 or k141_70_252.
- ATP [cytosol] + Choline [extracellular space] + H2O [cytosol] => ADP [cytosol] + Choline [cytosol] + H+ [cytosol] + Phosphate [cytosol]. Choline transport via ABC system, encoded by k141_86_9 or (k141_112_143 and k141_86_9).
- ATP [cytosol] + Choline sulfate [extracellular space] + H2O [cytosol] => ADP [cytosol] + Choline sulfate [cytosol] + H+ [cytosol] + Phosphate [cytosol]. Choline sulfate transport in via ABC system, encoded by k141_86_9.
- 4-Cresol [cytosol] => 4-Cresol [extracellular space]. Cresol transport via diffusion, no gene assigned.
- Cytosine [extracellular space] + H+ [extracellular space] => Cytosine [cytosol] + H+ [cytosol]. Cytosine transport in via proton symport, no gene assigned.
- ATP [cytosol] + L-Cysteine [extracellular space] + H2O [cytosol] => ADP [cytosol] + L-Cysteine [cytosol] + H+ [cytosol] + Phosphate [cytosol]. L-cysteine transport via ABC system (EC 3.6.3.21), encoded by k141_65_77 or k141_73_153.
- Chloride [extracellular space] <=> Chloride [cytosol]. Major Facilitator(MFS) TCDB:2.A.1.14.6, encoded by k141_31_93.
- D-Alanine [extracellular space] + H+ [extracellular space] => D-Alanine [cytosol] + H+ [cytosol]. D-alanine transport via proton symport, encoded by k141_87_93.
- Dodecanoate (n-C12:0) [periplasm] + H+ [periplasm] => Dodecanoate (n-C12:0) [cytosol] + H+ [cytosol]. Dodecanoate transport via proton symport, no gene assigned.
- Ala L asp L [extracellular space] + ATP [cytosol] + H2O [cytosol] => ADP [cytosol] + Ala L asp L [cytosol] + H+ [cytosol] + Phosphate [cytosol]. Dipeptide transport via ABC system  ala asp, encoded by k141_24_141.
- ATP [cytosol] + Gly glu L [extracellular space] + H2O [cytosol] => ADP [cytosol] + Gly glu L [cytosol] + H+ [cytosol] + Phosphate [cytosol]. Dipeptide transport via ABC system  gly glu, encoded by k141_24_141.
- ATP [cytosol] + H2O [cytosol] + Met L ala L C8H16N2O3S [extracellular space] => ADP [cytosol] + H+ [cytosol] + Met L ala L C8H16N2O3S [cytosol] + Phosphate [cytosol]. Dipeptide transport via ABC system  met ala, encoded by k141_24_141.
- ATP [cytosol] + Gly asp L [extracellular space] + H2O [cytosol] => ADP [cytosol] + Gly asp L [cytosol] + H+ [cytosol] + Phosphate [cytosol]. Dipeptide transport via ABC system  gly asp, encoded by k141_24_141.
- ATP [cytosol] + Gly pro L C7H12N2O3 [extracellular space] + H2O [cytosol] => ADP [cytosol] + Gly pro L C7H12N2O3 [cytosol] + H+ [cytosol] + Phosphate [cytosol]. Dipeptide transport via ABC system  gly pro L, encoded by k141_24_141.
- ATP [cytosol] + Cys Gly [extracellular space] + H2O [cytosol] => ADP [cytosol] + Cys Gly [cytosol] + H+ [cytosol] + Phosphate [cytosol]. Dipeptide transport via ABC system  cgly, encoded by k141_24_141.
- Ala L glu L [extracellular space] + ATP [cytosol] + H2O [cytosol] => ADP [cytosol] + Ala L glu L [cytosol] + H+ [cytosol] + Phosphate [cytosol]. Dipeptide transport via ABC system  ala glu, encoded by k141_24_141.
- ATP [cytosol] + Gly asn L [extracellular space] + H2O [cytosol] => ADP [cytosol] + Gly asn L [cytosol] + H+ [cytosol] + Phosphate [cytosol]. Dipeptide transport via ABC system  gly asn, encoded by k141_24_141.
- 5'-deoxyribose [cytosol] => 5'-deoxyribose [extracellular space]. 5-Deoxy-D-ribose transport by diffusion, no gene assigned.
- H+ [extracellular space] + D-Serine [extracellular space] => H+ [cytosol] + D-Serine [cytosol]. D-serine transport via proton symport, encoded by k141_87_93.
- 1-deoxy-D-xylulose [extracellular space] <=> 1-deoxy-D-xylulose [periplasm]. 1-deoxy-d-xyluose transport, no gene assigned.
- ATP [cytosol] + Fe2+ [extracellular space] + H2O [cytosol] => ADP [cytosol] + Fe2+ [cytosol] + H+ [cytosol] + Phosphate [cytosol]. Iron (II) transport via ABC system, encoded by k141_27_22 or k141_86_110 or k141_86_156 or (k141_23_9 and k141_27_22).
- ATP [cytosol] + Iron (Fe3+) [extracellular space] + H2O [cytosol] => ADP [cytosol] + Iron (Fe3+) [cytosol] + H+ [cytosol] + Phosphate [cytosol]. Iron (III) transport via ABC system (EC 3.6.3.30), encoded by k141_27_21 or k141_27_22 or k141_81_23 or k141_94_11 or (k141_23_10 and k141_27_21) or (k141_27_21 and k141_27_22) or (k141_27_21 and k141_81_23).
- ATP [cytosol] + 2 Citrate [extracellular space] + Iron (Fe3+) [extracellular space] + H2O [cytosol] => ADP [cytosol] + 2 Citrate [cytosol] + Iron (Fe3+) [cytosol] + H+ [cytosol] + Phosphate [cytosol]. Iron  III  dicitrate transport via ABC system, encoded by k141_94_70 or (k141_23_9 and k141_27_22) or (k141_23_9 and k141_81_23) or (k141_27_21 and k141_27_22) or (k141_27_21 and k141_81_23).
- D-Fructose [periplasm] + H+ [periplasm] => D-Fructose [cytosol] + H+ [cytosol]. D-fructose transport in via proton symport (periplasm), encoded by k141_17_1.
- D Galactarate [extracellular space] + H+ [extracellular space] => D Galactarate [cytosol] + H+ [cytosol]. Galactarate transport in via proton symport, no gene assigned.
- Galactitol [extracellular space] + Phosphoenolpyruvate [cytosol] => Galactitol 1-phosphate [cytosol] + Pyruvate [cytosol]. Galactitol transport via PEP:Pyr PTS, encoded by k141_74_124.
- D-Galactose [extracellular space] + Phosphoenolpyruvate [cytosol] <=> D-Galactose 6-phosphate [cytosol] + Pyruvate [cytosol]. Galactose transport via PTS, no gene assigned.
- D-Galacturonate [extracellular space] + H+ [extracellular space] => D-Galacturonate [cytosol] + H+ [cytosol]. D-galacturonate transport via proton symport, reversible, encoded by k141_19_51 or k141_74_126.
- D-Galactose [extracellular space] + H+ [extracellular space] => D-Galactose [cytosol] + H+ [cytosol]. D galactose transport in via proton symport, encoded by k141_17_1 or k141_73_205 or k141_86_106.
- D Gluconate [extracellular space] + H+ [extracellular space] => D Gluconate [cytosol] + H+ [cytosol]. D gluconate transport via proton symport, no gene assigned.
- D-Gluconate [extracellular space] + H+ [extracellular space] => D-Gluconate [cytosol] + H+ [cytosol]. D-gluconate transport via proton symport, reversible, encoded by k141_14_13.
- D-Glucuronate [extracellular space] + H+ [extracellular space] => D-Glucuronate [cytosol] + H+ [cytosol]. D-glucuronate transport via proton symport, reversible, encoded by k141_19_51 or k141_74_126.
- ATP [cytosol] + L-Glutamine [extracellular space] + H2O [cytosol] => ADP [cytosol] + L-Glutamine [cytosol] + H+ [cytosol] + Phosphate [cytosol]. L-glutamine transport via ABC system (EC 3.6.3.21), encoded by k141_112_143 or k141_46_53 or k141_65_77 or k141_73_153 or k141_81_289.
- ATP [cytosol] + Beta-1,3/1,4-glucan (Barley, n=6, Glc beta1->3,4 Glc) [extracellular space] + H2O [cytosol] => ADP [cytosol] + Beta-1,3/1,4-glucan (Barley, n=6, Glc beta1->3,4 Glc) [cytosol] + H+ [cytosol] + Phosphate [cytosol]. Glucan transport via ATP transporter, no gene assigned.
- ATP [cytosol] + Beta-1,3/1,4-glucan (Barley, n=4, Glc beta1->3,4 Glc) [extracellular space] + H2O [cytosol] => ADP [cytosol] + Beta-1,3/1,4-glucan (Barley, n=4, Glc beta1->3,4 Glc) [cytosol] + H+ [cytosol] + Phosphate [cytosol]. Glucan transport via ATP transporter, no gene assigned.
- ATP [cytosol] + L-Glutamate [extracellular space] + H2O [cytosol] => ADP [cytosol] + L-Glutamate [cytosol] + H+ [cytosol] + Phosphate [cytosol]. L-glutamate transport via ABC system (EC 3.6.3.21), encoded by k141_46_53 or k141_65_77 or k141_73_153.
- ATP [cytosol] + Glycine betaine [extracellular space] + H2O [cytosol] => ADP [cytosol] + Glycine betaine [cytosol] + H+ [cytosol] + Phosphate [cytosol]. Glycine betaine transport via ABC system, encoded by k141_86_9 or (k141_112_143 and k141_86_9) or (k141_86_10 and k141_86_9) or (k141_86_10 and k141_86_11 and k141_86_9).
- ATP [cytosol] + Gly-Cys [extracellular space] + H2O [cytosol] => ADP [cytosol] + Gly-Cys [cytosol] + Phosphate [cytosol]. Gly-Cys ABC transporters, encoded by k141_24_141.
- ATP [cytosol] + Gly-Gln [extracellular space] + H2O [cytosol] => ADP [cytosol] + Gly-Gln [cytosol] + H+ [cytosol] + Phosphate [cytosol]. Dipeptide transport via ABC system gly-gln, encoded by k141_24_141.
- ATP [cytosol] + Glycine-glycine-glutamine tripeptide [extracellular space] + H2O [cytosol] => ADP [cytosol] + Glycine-glycine-glutamine tripeptide [cytosol] + H+ [cytosol] + Phosphate [cytosol]. Tripeptide transport, encoded by k141_24_141.
- ATP [cytosol] + Gly-Leu [extracellular space] + H2O [cytosol] => ADP [cytosol] + Gly-Leu [cytosol] + Phosphate [cytosol]. Gly-Leu ABC transporters, encoded by k141_24_141.
- ATP [cytosol] + Gly-Met [extracellular space] + H2O [cytosol] => ADP [cytosol] + Gly-Met [cytosol] + H+ [cytosol] + Phosphate [cytosol]. Dipeptide transport via ABC system gly-met, encoded by k141_24_141.
- ATP [cytosol] + Gly-Phe [extracellular space] + H2O [cytosol] => ADP [cytosol] + Gly-Phe [cytosol] + Phosphate [cytosol]. Gly-Phe ABC transporters, encoded by k141_24_141.
- ATP [cytosol] + Gly-Tyr [extracellular space] + H2O [cytosol] => ADP [cytosol] + Gly-Tyr [cytosol] + Phosphate [cytosol]. Gly-Try ABC transporters, encoded by k141_24_141.
- ATP [cytosol] + Glycine [periplasm] + H2O [cytosol] => ADP [cytosol] + Glycine [cytosol] + H+ [cytosol] + Phosphate [cytosol]. Glycine transport via ABC system, encoded by k141_65_77 or k141_70_52.
- ATP [cytosol] + Reduced glutathione [extracellular space] + H2O [cytosol] => ADP [cytosol] + Reduced glutathione [cytosol] + H+ [cytosol] + Phosphate [cytosol]. Glutathione transport, encoded by k141_73_153.
- Hydrogen sulfide [cytosol] <=> Hydrogen sulfide [extracellular space]. H2s transport (diffusion), spontaneous (no gene).
- ATP [cytosol] + H2O [cytosol] + Bicarbonate [extracellular space] => ADP [cytosol] + H+ [cytosol] + Bicarbonate [cytosol] + Phosphate [cytosol]. Bicarbonate transport via ABC, encoded by k141_86_110.
- ATP [cytosol] + H2O [cytosol] + Protoheme [extracellular space] => ADP [cytosol] + H+ [cytosol] + Protoheme [cytosol] + Phosphate [cytosol]. Heme transport via ABC system (EC 3.6.3.41), encoded by k141_23_9.
- ATP [cytosol] + H2O [cytosol] + L-Histidine [extracellular space] => ADP [cytosol] + H+ [cytosol] + L-Histidine [cytosol] + Phosphate [cytosol]. L-histidine transport via ABC system (EC 3.6.3.21), encoded by k141_61_4 or k141_65_77 or k141_73_153.
- 4-Amino-5-hydroxymethyl-2-methylpyrimidine [extracellular space] + ATP [cytosol] + H2O [cytosol] => 4-Amino-5-hydroxymethyl-2-methylpyrimidine [cytosol] + ADP [cytosol] + H+ [cytosol] + Phosphate [cytosol]. Hydroxymethl pyrimidine phosphate ABC transport, encoded by k141_86_30.
- Sodium [extracellular space] + Succinate [extracellular space] => Sodium [cytosol] + Succinate [cytosol]. Na+/succinate symporter, encoded by k141_94_106.
- ATP [cytosol] + H2O [cytosol] + L-Isoleucine [extracellular space] => ADP [cytosol] + H+ [cytosol] + L-Isoleucine [cytosol] + Phosphate [cytosol]. L-isoleucine transport via ABC system, encoded by k141_61_2 or k141_65_77 or k141_73_153.
- ATP [cytosol] + H2O [cytosol] + Myo-Inositol [extracellular space] => ADP [cytosol] + H+ [cytosol] + Myo-Inositol [cytosol] + Phosphate [cytosol]. Inositol transport in via ABC transport, encoded by k141_108_29.
- H+ [extracellular space] + Myo-Inositol [extracellular space] => H+ [cytosol] + Myo-Inositol [cytosol]. Inositol transport in via proton symport, encoded by k141_17_1 or k141_76_94.
- ATP [cytosol] + H2O [cytosol] + L-Leucine [extracellular space] => ADP [cytosol] + H+ [cytosol] + L-Leucine [cytosol] + Phosphate [cytosol]. L-leucine transport via ABC system, encoded by k141_61_2 or k141_65_77 or k141_73_153.
- L-Leucine [periplasm] + Sodium [periplasm] <=> L-Leucine [cytosol] + Sodium [cytosol]. L-leucine transport in via sodium symport, no gene assigned.
- H+ [extracellular space] + Lipoate [extracellular space] => H+ [cytosol] + Lipoate [cytosol]. Lipoate transport via proton symport, encoded by k141_121_180.
- ATP [cytosol] + H2O [cytosol] + Laminaribiose [extracellular space] => ADP [cytosol] + H+ [cytosol] + Laminaribiose [cytosol] + Phosphate [cytosol]. Laminoribiose transport via ABC-transporter, no gene assigned.
- ATP [cytosol] + H2O [cytosol] + Lysine-glutamine-glycine tripeptide [extracellular space] => ADP [cytosol] + H+ [cytosol] + Lysine-glutamine-glycine tripeptide [cytosol] + Phosphate [cytosol]. Tripeptide transport, encoded by k141_24_141.
- H+ [extracellular space] + D-Malate [extracellular space] => H+ [cytosol] + D-Malate [cytosol]. D malate transport in via proton symport, no gene assigned.
- H+ [extracellular space] + L-Malate [extracellular space] => H+ [cytosol] + L-Malate [cytosol]. L malate reversible transport via proton symport, encoded by k141_14_85.
- L-Malate [extracellular space] + Sodium [extracellular space] => L-Malate [cytosol] + Sodium [cytosol]. Namalate symporter, encoded by k141_94_106.
- ATP [cytosol] + H2O [cytosol] + Mannotetraose [extracellular space] => ADP [cytosol] + H+ [cytosol] + Mannotetraose [cytosol] + Phosphate [cytosol]. Mannotetraose transport via ABC transporter, no gene assigned.
- ATP [cytosol] + H2O [cytosol] + L methionine R oxide [extracellular space] => ADP [cytosol] + H+ [cytosol] + L methionine R oxide [cytosol] + Phosphate [cytosol]. L methionine R oxide transport via ABC system, encoded by k141_86_9.
- ATP [cytosol] + H2O [cytosol] + L Methionine S oxide [extracellular space] => ADP [cytosol] + H+ [cytosol] + L Methionine S oxide [cytosol] + Phosphate [cytosol]. L methionine S oxide transport via ABC system, encoded by k141_86_9.
- ATP [cytosol] + H2O [cytosol] + L-Methionine [extracellular space] => ADP [cytosol] + H+ [cytosol] + L-Methionine [cytosol] + Phosphate [cytosol]. L-methionine transport via ABC system, encoded by k141_112_143 or k141_65_77 or k141_73_153 or k141_86_209 or k141_86_9.
- Fumarate [extracellular space] + Sodium [extracellular space] => Fumarate [cytosol] + Sodium [cytosol]. Na+/fumarate symporter, encoded by k141_94_106.
- ATP [cytosol] + H2O [cytosol] + Methanesulfonate [extracellular space] => ADP [cytosol] + H+ [cytosol] + Methanesulfonate [cytosol] + Phosphate [cytosol]. Methanesulfonate transport via ABC system, encoded by k141_70_198.
- 4 H+ [cytosol] + Sodium [cytosol] + NADH [cytosol] + Ubiquinone-8 [cytosol] => 3 H+ [periplasm] + Sodium [periplasm] + NAD+ [cytosol] + Ubiquinol-8 [cytosol]. NADH: quinone oxidoreductas, NQR-type, encoded by k141_70_229 and k141_70_231 and k141_70_232 and k141_70_233.
- Potassium [periplasm] + Sodium [periplasm] => Potassium [cytosol] + Sodium [cytosol]. Potassium/sodium symport system (periplasm), encoded by k141_28_42.
- Potassium [extracellular space] <=> Potassium [cytosol]. Potassium transport via uniport (facilitated diffusion), encoded by k141_87_100.
- Potassium [cytosol] + Sodium [extracellular space] => Potassium [extracellular space] + Sodium [cytosol]. NAKtr, encoded by k141_26_39.
- ATP [cytosol] + H2O [cytosol] + Potassium [extracellular space] => ADP [cytosol] + H+ [cytosol] + Potassium [cytosol] + Phosphate [cytosol]. Potassium ABC transporter (EC 3.6.3.10, 3.6.3.12), encoded by k141_59_2 or k141_59_3 or k141_76_71 or (k141_59_2 and k141_59_3 and k141_59_4).
- 2 H+ [extracellular space] + Sodium [cytosol] => 2 H+ [cytosol] + Sodium [extracellular space]. Sodium proton antiporter (H:NA is 2), encoded by k141_74_165 or k141_79_41 or (k141_121_52 and k141_79_41).
- H+ [periplasm] + Ammonium [periplasm] => H+ [cytosol] + Ammonium [cytosol]. Ammonia ireversible transport (periplasm), encoded by k141_94_113.
- H+ [periplasm] + Octadecenoate (n-C18:1) [periplasm] => H+ [cytosol] + Octadecenoate (n-C18:1) [cytosol]. Octadecenoate transport via proton symport, no gene assigned.
- Oxalate [extracellular space] <=> Oxalate [cytosol]. OXAt_1, no gene assigned.
- Phenylethyl alcohol [cytosol] <=> Phenylethyl alcohol [extracellular space]. Phenylethylalcohol transport, no gene assigned.
- Pimelate [extracellular space] => Pimelate [cytosol]. PIMEtr, no gene assigned.
- ATP [cytosol] + H2O [cytosol] + Phosphate [extracellular space] => ADP [cytosol] + H+ [cytosol] + 2 Phosphate [cytosol]. Phosphate transport via ABC system (EC 3.6.3.27), encoded by k141_28_72 or k141_35_29 or k141_35_30 or k141_35_31 or k141_35_32 or (k141_35_30 and k141_35_32) or (k141_35_31 and k141_35_32) or (k141_35_29 and k141_35_30 and k141_35_32) or (k141_35_29 and k141_35_31 and k141_35_32) or (k141_35_30 and k141_35_31 and k141_35_32) or (k141_35_29 and k141_35_30 and k141_35_31 and k141_35_32).
- 3 Sodium [extracellular space] + Phosphate [extracellular space] => 3 Sodium [cytosol] + Phosphate [cytosol]. Phosphate transport in/out via three Na+ symporter, encoded by k141_65_111.
- H2O [cytosol] + Sodium [cytosol] + Diphosphate [cytosol] => H+ [cytosol] + Sodium [extracellular space] + 2 Phosphate [cytosol]. Inorganic diphosphatase (sodium translocation), encoded by k141_120_106.
- Propanoyl phosphate [extracellular space] <=> Propanoyl phosphate [cytosol]. Propanoyl phosphate transport (transport mechanism unknown - evidence from biolog data), no gene assigned.
- ATP [cytosol] + H2O [cytosol] + Diphosphate [extracellular space] => ADP [cytosol] + H+ [cytosol] + Phosphate [cytosol] + Diphosphate [cytosol]. Diphosphate transport in via ABC system, encoded by k141_35_29 and k141_35_30 and k141_35_32.
- H+ [extracellular space] + Diphosphate [extracellular space] => H+ [cytosol] + Diphosphate [cytosol]. Diphosphate transporter,, encoded by k141_28_72.
- ATP [cytosol] + H2O [cytosol] + L-Proline [extracellular space] => ADP [cytosol] + H+ [cytosol] + Phosphate [cytosol] + L-Proline [cytosol]. L-proline transport via ABC system, encoded by k141_65_77 or k141_73_153 or (k141_86_10 and k141_86_9) or (k141_86_10 and k141_86_11 and k141_86_9).
- ATP [cytosol] + H2O [cytosol] + Putrescine [extracellular space] => ADP [cytosol] + H+ [cytosol] + Phosphate [cytosol] + Putrescine [cytosol]. Putrescine transport via ABC system (EC 3.6.3.31), encoded by k141_94_11 or (k141_94_11 and k141_94_12) or (k141_94_11 and k141_94_13) or (k141_94_11 and k141_94_12 and k141_94_13) or (k141_94_11 and k141_94_13 and k141_94_14) or (k141_94_11 and k141_94_12 and k141_94_13 and k141_94_14).
- Agmatine [periplasm] + Putrescine [cytosol] <=> Agmatine [cytosol] + Putrescine [periplasm]. Agmatine/putrescine antiporter (periplasm), no gene assigned.
- H+ [extracellular space] + Raffinose [extracellular space] => H+ [cytosol] + Raffinose [cytosol]. Raffinose transport in via proton symport, no gene assigned.
- H+ [extracellular space] + Riboflavin C17H20N4O6 [extracellular space] => H+ [cytosol] + Riboflavin C17H20N4O6 [cytosol]. Riboflavin transport in via proton symport, encoded by k141_65_213.
- ATP [cytosol] + H2O [cytosol] + Serine-glutamine-glycine tripeptide [extracellular space] => ADP [cytosol] + H+ [cytosol] + Phosphate [cytosol] + Serine-glutamine-glycine tripeptide [cytosol]. Tripeptide transport, encoded by k141_24_141.
- ATP [cytosol] + H2O [cytosol] + L-Serine [periplasm] => ADP [cytosol] + H+ [cytosol] + Phosphate [cytosol] + L-Serine [cytosol]. L-serine transport via ABC system (periplasm), encoded by k141_70_52.
- ATP [cytosol] + H2O [cytosol] + Iron bound extracellular staphyloferrin A [extracellular space] => ADP [cytosol] + Fe2+ [cytosol] + H+ [cytosol] + Phosphate [cytosol] + Staphyloferrin A [cytosol]. Siderophore Mediated Iron Acquisition: Staphyloferrin B transport via ABC, encoded by k141_23_9 and k141_27_22.
- ATP [cytosol] + H2O [cytosol] + Staphyloferrin A [cytosol] => ADP [cytosol] + H+ [cytosol] + Phosphate [cytosol] + Staphyloferrin A [extracellular space]. Siderophore Mediated Iron Acquisition: Staphyloferrin A export, encoded by k141_27_22.
- H+ [extracellular space] + Sulfate [extracellular space] => H+ [cytosol] + Sulfate [cytosol]. Sulfate transport in via proton symport, encoded by k141_81_101.
- ATP [cytosol] + H2O [cytosol] + Spermidine [extracellular space] => ADP [cytosol] + H+ [cytosol] + Phosphate [cytosol] + Spermidine [cytosol]. Spermidine transport via ABC system (EC 3.6.3.31), encoded by k141_94_11 or k141_94_13 or (k141_94_11 and k141_94_12) or (k141_94_11 and k141_94_13) or (k141_94_11 and k141_94_12 and k141_94_13) or (k141_94_11 and k141_94_13 and k141_94_14).
- ATP [cytosol] + H2O [cytosol] + Sulfate [extracellular space] => ADP [cytosol] + H+ [cytosol] + Phosphate [cytosol] + Sulfate [cytosol]. Sulfate transport via ABC system (EC 3.6.3.25), encoded by k141_27_22 or k141_61_4 or k141_81_101 or k141_81_299 or k141_86_200.
- Sulfur [extracellular space] <=> Sulfur [cytosol]. Sulfur diffusion, spontaneous (no gene).
- D-tartrate [extracellular space] <=> D-tartrate [cytosol]. D-tartrate transport (transport mechanism unknown - evidence from biolog data), no gene assigned.
- ATP [cytosol] + H2O [cytosol] + Taurine [extracellular space] => ADP [cytosol] + H+ [cytosol] + Phosphate [cytosol] + Taurine [cytosol]. Taurine transport via ABC system (EC 3.6.3.36), encoded by k141_70_198.
- ATP [cytosol] + H2O [cytosol] + Thiamin [extracellular space] => ADP [cytosol] + H+ [cytosol] + Phosphate [cytosol] + Thiamin [cytosol]. Thiamine transport via ABC system, encoded by k141_86_30.
- ATP [cytosol] + H2O [cytosol] + Thiosulfate [extracellular space] => ADP [cytosol] + H+ [cytosol] + Phosphate [cytosol] + Thiosulfate [cytosol]. Thiosulfate transport via ABC system (EC 3.6.3.25), encoded by k141_27_22.
- H+ [extracellular space] + Urate [extracellular space] => H+ [cytosol] + Urate [cytosol]. Urate permease, encoded by k141_46_44 or k141_87_90.
- H+ [extracellular space] + Uracil [extracellular space] => H+ [cytosol] + Uracil [cytosol]. Uracil transport in via proton symport, encoded by k141_46_44 or k141_87_90.
- ATP [cytosol] + H2O [cytosol] + L-Valine [extracellular space] => ADP [cytosol] + H+ [cytosol] + Phosphate [cytosol] + L-Valine [cytosol]. L-valine transport via ABC system, encoded by k141_61_2 or k141_65_77 or k141_73_153.
- H+ [extracellular space] + Xanthine [extracellular space] => H+ [cytosol] + Xanthine [cytosol]. Xanthine transport in via proton symport, encoded by k141_46_44 or k141_87_90.
- ATP [cytosol] + H2O [cytosol] + Xylotriose [extracellular space] => ADP [cytosol] + H+ [cytosol] + Phosphate [cytosol] + Xylotriose [cytosol]. Xylotriose ABC transport, encoded by k141_34_74.
- ATP [cytosol] + H2O [cytosol] + Xylan (4 backbone units, 1 glcur side chain) [extracellular space] => ADP [cytosol] + H+ [cytosol] + Phosphate [cytosol] + Xylan (4 backbone units, 1 glcur side chain) [cytosol]. Oligo-xylan ABC transport, encoded by k141_34_74.
- ATP [cytosol] + H2O [cytosol] + Xylobiose [extracellular space] => ADP [cytosol] + H+ [cytosol] + Phosphate [cytosol] + Xylobiose [cytosol]. Xylobiose ABC transport, encoded by k141_34_74.
- ATP [cytosol] + H2O [cytosol] + D-Xylose [extracellular space] => ADP [cytosol] + H+ [cytosol] + Phosphate [cytosol] + D-Xylose [cytosol]. D-xylose transport via ABC system, encoded by k141_24_159 or k141_34_74.
- H+ [extracellular space] + D-Xylose [extracellular space] => H+ [cytosol] + D-Xylose [cytosol]. D-xylose transport in via proton symport, encoded by k141_17_1.
- ATP [cytosol] + H2O [cytosol] + Zinc [extracellular space] => ADP [cytosol] + H+ [cytosol] + Phosphate [cytosol] + Zinc [cytosol]. Zinc transport via ABC system (EC 3.6.3.5), encoded by k141_65_92 or k141_73_163 or k141_81_23 or (k141_27_132 and k141_81_23).
- Folate [extracellular space] => Folate [cytosol]. Facilitated diffusion, encoded by k141_65_213.
- R Acetoin [extracellular space] + ATP [cytosol] + H2O [cytosol] => R Acetoin [cytosol] + ADP [cytosol] + H+ [cytosol] + Phosphate [cytosol]. Acetoin transport via ABC system, encoded by k141_86_209 or (k141_108_29 and k141_46_53).
- R Acetoin [cytosol] + ATP [cytosol] + H2O [cytosol] => R Acetoin [extracellular space] + ADP [cytosol] + H+ [cytosol] + Phosphate [cytosol]. Acetoin efflux  via ABC system, encoded by k141_108_29 and k141_46_53.
- Co2+ [cytosol] <=> Co2+ [extracellular space]. Cobalt (Co+2) transport via diffusion (extracellular to cytoplasm), encoded by k141_120_110 or k141_19_9.
- ATP [cytosol] + Co2+ [extracellular space] + H2O [cytosol] => ADP [cytosol] + Co2+ [cytosol] + H+ [cytosol] + Phosphate [cytosol]. Cobalt transport via ABC system, encoded by k141_26_155 or k141_65_213 or k141_70_198 or k141_73_163.
- ATP [cytosol] + Copper [extracellular space] + H2O [cytosol] => ADP [cytosol] + Copper [cytosol] + H+ [cytosol] + Phosphate [cytosol]. Copper transport via ABC system (EC 3.6.3.4), encoded by k141_70_252.
- ATP [cytosol] + Copper [cytosol] + H2O [cytosol] => ADP [cytosol] + Copper [extracellular space] + H+ [cytosol] + Phosphate [cytosol]. Copper export via ATPase (EC 3.6.3.4), encoded by k141_70_252.
- L-Lactate [extracellular space] <=> L-Lactate [cytosol]. LACLt2, encoded by k141_34_25.
- 2 H+ [extracellular space] + L-Lactate [cytosol] + L-Malate [extracellular space] + Sodium [cytosol] => 2 H+ [cytosol] + L-Lactate [extracellular space] + L-Malate [cytosol] + Sodium [extracellular space]. Malate HNa lactate antiporter, encoded by k141_121_52.
- ATP [cytosol] + H2O [cytosol] + D-Methionine [extracellular space] => ADP [cytosol] + H+ [cytosol] + D-Methionine [cytosol] + Phosphate [cytosol]. D-methionine transport via ABC system, encoded by k141_112_143 or k141_86_209 or k141_86_9 or (k141_61_4 and k141_86_10).
- H+ [extracellular space] + D-Methionine [cytosol] => H+ [cytosol] + D-Methionine [extracellular space]. Methionine antiporter, encoded by k141_94_33.
- ATP [cytosol] + H2O [cytosol] + Magnesium [extracellular space] => ADP [cytosol] + H+ [cytosol] + Magnesium [cytosol] + Phosphate [cytosol]. Magnesium transport via ABC system (EC 3.6.3.2), encoded by k141_120_110 or k141_44_11.
- Magnesium [cytosol] <=> Magnesium [extracellular space]. Magnesium transport in/out via permease (no H+), encoded by k141_120_110 or k141_19_9 or k141_74_209 or k141_87_98.
- ATP [cytosol] + H2O [cytosol] + Manganese [extracellular space] => ADP [cytosol] + H+ [cytosol] + Manganese [cytosol] + Phosphate [cytosol]. Manganese transport via ABC system (EC 3.6.3.35), encoded by k141_24_143 or k141_81_23 or (k141_27_132 and k141_81_23).
- 2 H+ [extracellular space] + Manganese [cytosol] => 2 H+ [cytosol] + Manganese [extracellular space]. Mn2t, encoded by k141_24_85.
- H+ [extracellular space] + Manganese [extracellular space] => H+ [cytosol] + Manganese [cytosol]. Manganese transport in via proton symport, encoded by k141_24_85.
- ATP [cytosol] + H2O [cytosol] + Molybdate [extracellular space] => ADP [cytosol] + H+ [cytosol] + Molybdate [cytosol] + Phosphate [cytosol]. Molybdate transport via ABC system (EC 3.6.3.29), encoded by k141_98_69 or (k141_86_110 and k141_94_13).
- ATP [cytosol] + H2O [cytosol] + Molybdate [cytosol] => ADP [cytosol] + H+ [cytosol] + Molybdate [extracellular space] + Phosphate [cytosol]. T06232b (EC 3.6.3.29), encoded by k141_86_110 and k141_94_13.
- ATP [cytosol] + H2O [cytosol] + Nickel [extracellular space] => ADP [cytosol] + H+ [cytosol] + Nickel [cytosol] + Phosphate [cytosol]. Nickel transport via ABC system (EC 3.6.3.24), encoded by k141_65_77.
- Nickel [cytosol] <=> Nickel [extracellular space]. Nickel transport in/out via permease(noH+), encoded by k141_19_9.
- ATP [cytosol] + H2O [cytosol] + D-Ribose [extracellular space] => ADP [cytosol] + H+ [cytosol] + Phosphate [cytosol] + D-Ribose [cytosol]. D-ribose transport via ABC system (EC 3.6.3.17), encoded by k141_120_100 or k141_24_159 or k141_65_213.
- ATP [cytosol] + H2O [cytosol] + D-Ribose [cytosol] => ADP [cytosol] + H+ [cytosol] + Phosphate [cytosol] + D-Ribose [extracellular space]. D ribose transport out via ABC system, encoded by k141_120_100.